adenosylcobalamin salvage from cobalamin in an organism or community that the file does not name
Subsystem of Mada85 (Talon-Jost/SynCom), a genome-scale metabolic model of an organism or community that the file does not name. It holds 4 reactions and 1 gene.

reaction | equation | compartment | EC | gene rule | PMID
rxn03535_c0: ATP:cob(I)yrinic acid-a,c-diamide Cobeta-adenosyltransferase | ATP + Cob(I)yrinate diamide <-> Triphosphate + Adenosyl cobyrinate diamide | cytosol | 2.5.1.17 | gnl_DSMZ_unitig_0_quiver_consensus_857315_856725 | -
rxn05029_c0: ATP:cobinamide Cobeta-adenosyltransferase | ATP + Cobinamide <-> Triphosphate + Adenosyl cobinamide | cytosol | 2.5.1.17 | gnl_DSMZ_unitig_0_quiver_consensus_857315_856725 | -
rxn08194_c0: ATP:cob(I)alamin Co-beta-adenosyltransferase | ATP + Cbl <-> Triphosphate + Calomide | cytosol | 2.5.1.17 | gnl_DSMZ_unitig_0_quiver_consensus_857315_856725 | -
rxn10091_c0: cob(I)alamin adenosyltransferase | H2O + ATP + Cbl -> PPi + Phosphate + H+ + Calomide | cytosol | 2.5.1.17 | gnl_DSMZ_unitig_0_quiver_consensus_857315_856725 | -